Triacylglycerol Metabolism TG(12:0/16:0/28:0) (SMP0007008, PW007866)

Organism: Saccharomyces cerevisiae
Category: Metabolite Pathway / Metabolic

Description:
A triglyceride (TG, triacylglycerol, TAG, or triacylglyceride) is an ester derived from glycerol and three fatty acids. The biosynthesis of triacylglycerol is localized to the endoplasmic reticulum membrane and starts with glycerol 3-phosphate reacting with acyl-CoA through a glycerol-3-phosphate O-acyltransferase resulting in the release of lysophosphatidic acid (LPA). This, in turn, reacts with an acyl-CoA through a lipase complex resulting in the release of CoA and phosphatidic acid. Phosphatidic acid reacts with water through a phosphatidic acid phosphohydrolase 1 resulting in the release of a phosphate and a diacylglycerol. This reaction can be reversed through a CTP-dependent diacylglycerol kinase. The diacylglycerol reacts in the endoplasmic reticulum with an acyl-CoA through a diacylglycerol O-acyltransferase resulting in the release of coenzyme A and a triacylglycerol. Triacylglycerol metabolism begins with a reaction with water through lipase resulting in the release of a fatty acid, hydrogen ion, and a diacylglycerol. Diacylglycerol then reacts with a lipase 3 resulting in the release of a fatty acid and a monoacylglycerol. Monoacylglycerol reacts with monoglyceride lipase resulting in the release of a fatty acid in glycerol.

Steps:
1. long-chain fatty acyl-CoA + Glycerol 3-phosphate => Coenzyme A + LPA(12:0/0:0); enzyme: glycerol-3-phosphate O-acyltransferase / dihydroxyacetone phosphate acyltransferase (GPT2); EC 2.3.1.15,2.3.1.42
2. long-chain fatty acyl-CoA + LPA(12:0/0:0) => Coenzyme A + PA(12:0/16:0); enzyme: oleoyl-CoA: lysophosphatidate acyltransferase (LOA1, ALE1, TGL4, SLC1, TGL5); EC 2.3.1.23,2.3.1.51
3. Water + PA(12:0/16:0) => DG(12:0/28:0/0:0) + Phosphate; enzyme: Phosphatidic acid phosphohydrolase 1 (PAH1); EC 3.1.3.4
4. DG(12:0/28:0/0:0) + long-chain fatty acyl-CoA => Coenzyme A + TG(12:0/16:0/28:0); enzyme: Diacylglycerol O-acyltransferase 1 (DGA1); EC 2.3.1.20,2.3.1.22
5. Water + TG(12:0/16:0/28:0) => DG(12:0/28:0/0:0) + Hydrogen Ion + Fatty Acid; enzyme: triacylglycerol lipase complex (TGL3, TGL4, TGL5, TGL1, TGL2); EC 3.1.1.13
6. Water + DG(12:0/28:0/0:0) => Palmitic acid + Hydrogen Ion + MG(16:0/0:0/0:0); enzyme: Lipase 3 (TGL3); EC 3.1.1.3
7. Water + MG(16:0/0:0/0:0) => Glycerol + Palmitic acid + Hydrogen Ion; enzyme: Monoglyceride lipase (YJU3); EC 3.1.1.23
8. DG(12:0/28:0/0:0) + MG(16:0/0:0/0:0) => TG(12:0/16:0/28:0)
9. DG(12:0/28:0/0:0) + Cytidine triphosphate => CDP + PA(12:0/16:0) + Hydrogen Ion; enzyme: CTP-dependent diacylglycerol kinase 1 (DGK1); EC 2.7.1.174
10. long-chain fatty acyl-CoA + Glycerol 3-phosphate => Coenzyme A + LPA(12:0/0:0); enzyme: Glycerol-3-phosphate O-acyltransferase (GPT2, SCT1); EC 2.3.1.15,2.3.1.42

Proteins:
Lipase 3 (TGL3, P40308); Lipase 2 (TGL2, P54857); Lipase 5 (TGL5, Q12043); Lipase 4 (TGL4, P36165); Diacylglycerol O-acyltransferase 1 (DGA1, Q08650); Sterol esterase TGL1 (TGL1, P34163); Monoglyceride lipase (YJU3, P28321); Glycerol-3-phosphate O-acyltransferase 2 (GPT2, P36148); Glycerol-3-phosphate O-acyltransferase 1 (SCT1, P32784); acyl-CoA:lyso-phospholipid acyltransferase (ALE1, Q08548); Probable 1-acyl-sn-glycerol-3-phosphate acyltransferase (SLC1, P33333); Lysophosphatidic acid:oleoyl-CoA acyltransferase 1 (LOA1, Q06508); glycerol-3-phosphate O-acyltransferase / dihydroxyacetone phosphate acyltransferase (GPT2, P36148); CTP-dependent diacylglycerol kinase 1 (DGK1, Q12382); Phosphatidic acid phosphohydrolase 1 (PAH1, P32567)

Metabolites:
CDP; Coenzyme A; Cytidine triphosphate; DG(12:0/28:0/0:0); Fatty Acid; Glycerol; Glycerol 3-phosphate; Hydrogen Ion; LPA(12:0/0:0); MG(16:0/0:0/0:0); PA(12:0/16:0); Palmitic acid; Phosphate; TG(12:0/16:0/28:0); Water; long-chain fatty acyl-CoA

References:
PMID 10515935, PMID 16916618, PMID 16267052, PMID 22345606, PMID 11544256, PMID 8196765, PMID 24374639, PMID 7608137, PMID 1332308, PMID 9169874, PMID 8972579, PMID 8203164, PMID 8408076, PMID 9169867